Achromobacter xylosoxidans GCA_900009115.1 (cristalzucsd/Achromobacter_xylosoxidans), a genome-scale metabolic model of Achromobacter xylosoxidans: subsystems with one or two reactions
The model file names no subsystems; reactions are grouped by the subsystem or pathway that their identifiers have in BiGG, VMH, KEGG or MetaCyc, so a group may be only a fragment of its pathway.

- H2O + CO2 ⇌ H+ + Bicarbonate in the cytoplasm. HCO3 equilibration reaction (EC 4.2.1.1), encoded by G_CUR69016__46__1 [CUR69016.1] or G_CUR66851__46__1 [CUR66851.1].
Subsystem: Butanoate metabolism

- O2 + 2 H2O + Urate → Hydrogen peroxide + CO2 + Allantoin in the cytoplasm. Uricase (EC 1.7.3.3), encoded by G_CUR64989__46__1 [CUR64989.1].
Subsystem: Nucleotides and nucleic acids

- 2 H+ + 2 Superoxide anion → O2 + Hydrogen peroxide in the cytoplasm. Superoxide dismutase (EC 1.15.1.1), encoded by G_CUR69246__46__1 [CUR69246.1] or G_CUR69246__46__1 [CUR69246.1] or G_CUR69666__46__1 [CUR69666.1] or G_CUR67098__46__1 [CUR67098.1].
- 2 Hydrogen peroxide → O2 + 2 H2O in the cytoplasm. Catalase (EC 1.11.1.21, 1.11.1.6), encoded by G_CUR69902__46__1 [CUR69902.1] or G_CUR70368__46__1 [CUR70368.1] or G_CUR70368__46__1 [CUR70368.1] or G_CUR66405__46__1 [CUR66405.1] or G_CUR66405__46__1 [CUR66405.1].
Subsystem: ROS Detoxification

- Nicotinamide adenine dinucleotide + Choline → H+ + Betaine aldehyde + Nicotinamide adenine dinucleotide - reduced in the cytoplasm. Choline dehydrogenase (EC 1.1.1.1), encoded by G_CUR68696__46__1 [CUR68696.1] or G_CUR67618__46__1 [CUR67618.1] or G_CUR66445__46__1 [CUR66445.1].
Subsystem: Other Amino Acid Metabolism

- S-Adenosyl-L-methionine + Trans-Aconitate → S-Adenosyl-L-homocysteine + E-3-carboxy-2-pentenedioate 6-methyl ester in the cytoplasm. Trans-aconitate methyltransferase (EC 2.1.1.144), encoded by G_CUR67328__46__1 [CUR67328.1].
- Trans-Aconitate ⇌ Cis-Aconitate in the cytoplasm. Aconitate isomerase (spontaneous) (EC 5.3.3.7), spontaneous (no gene).
Subsystem: Alternate Carbon

- ATP + H2O → H+ + ADP + Phosphate in the cytoplasm. ATP maintenance requirement (EC 3.6.1.5, 3.6.3.34, 3.6.3.20, 3.6.3.53, 3.6.3.8, 3.6.3.32, 3.6.4.12, 3.6.3.48, 3.6.3.40, 3.6.3.9, 3.6.3.23, 3.6.3.22, 3.6.3.54, 3.6.3.1, 3.6.1.8, 3.6.3.29, 3.6.3.17, 3.6.3.50, 3.6.3.39, 3.6.3.19, 3.6.3.4, 3.6.3.35, 3.6.3.16, 3.6.4.4, 3.6.3.37, 3.6.4.8, 3.6.3.31, 3.6.3.6, 3.6.4.5, 3.6.3.52, 3.6.3.2, 3.6.3.14, 3.6.3.51, 3.6.3.25, 3.6.3.38, 3.6.3.33, 3.6.3.43, 3.6.4.10, 3.6.4.13, 3.6.3.3, 3.6.3.10, 3.6.3.24, 3.6.3.44, 3.6.3.15, 3.6.3.5, 3.6.1.3, 3.6.1.15, 3.6.4.2, 3.6.4.3, 3.6.3.42, 3.6.3.11, 3.6.3.28, 3.6.3.30, 3.6.4.1, 3.6.4.11, 3.6.3.47, 3.6.4.6, 3.6.3.36, 3.6.3.21, 3.6.3.12, 3.6.3.18, 3.6.3.26, 3.6.3.27, 3.6.3.7, 3.6.4.9, 3.6.4.7, 3.6.3.46, 3.6.3.41, 3.6.3.49), no gene assigned.
- ATP + H2O → H+ + ADP + Phosphate in the cytoplasm. Nucleoside-triphosphatase (ATP) (EC 3.6.1.5, 3.6.3.34, 3.6.3.20, 3.6.3.53, 3.6.3.8, 3.6.3.32, 3.6.4.12, 3.6.3.48, 3.6.3.40, 3.6.3.9, 3.6.3.23, 3.6.3.22, 3.6.3.54, 3.6.3.1, 3.6.1.8, 3.6.3.29, 3.6.3.17, 3.6.3.50, 3.6.3.39, 3.6.3.19, 3.6.3.4, 3.6.3.35, 3.6.3.16, 3.6.4.4, 3.6.3.37, 3.6.4.8, 3.6.3.31, 3.6.3.6, 3.6.4.5, 3.6.3.52, 3.6.3.2, 3.6.3.14, 3.6.3.51, 3.6.3.25, 3.6.3.38, 3.6.3.33, 3.6.3.43, 3.6.4.10, 3.6.4.13, 3.6.3.3, 3.6.3.10, 3.6.3.24, 3.6.3.44, 3.6.3.15, 3.6.3.5, 3.6.1.3, 3.6.1.15, 3.6.4.2, 3.6.4.3, 3.6.3.42, 3.6.3.11, 3.6.3.28, 3.6.3.30, 3.6.4.1, 3.6.4.11, 3.6.3.47, 3.6.4.6, 3.6.3.36, 3.6.3.21, 3.6.3.12, 3.6.3.18, 3.6.3.26, 3.6.3.27, 3.6.3.7, 3.6.4.9, 3.6.4.7, 3.6.3.46, 3.6.3.41, 3.6.3.49), encoded by G_CUR64888__46__1 [CUR64888.1] or G_CUR65322__46__1 [CUR65322.1].
Subsystem: Biomass and maintenance functions

- Hydrogen peroxide + Reduced thioredoxin → Oxidized thioredoxin + 2 H2O in the cytoplasm. Hydrogen peroxide reductase (thioredoxin) (EC 1.11.1.15, 1.11.1.16), encoded by (G_CUR65137__46__1 [CUR65137.1] and G_CUR65136__46__1 [CUR65136.1]) or G_CUR64763__46__1 [CUR64763.1] or G_CUR68477__46__1 [CUR68477.1] or G_CUR68578__46__1 [CUR68578.1] or G_CUR69637__46__1 [CUR69637.1] or G_CUR68559__46__1 [CUR68559.1].
Subsystem: Cofactor and Prosthetic Group Metabolism

- 2 Flavodoxin semi oxidized + Nicotinamide adenine dinucleotide phosphate - reduced → 2 Flavodoxin reduced + H+ + Nicotinamide adenine dinucleotide phosphate in the cytoplasm. Flavodoxin reductase (NADPH), encoded by G_CUR65104__46__1 [CUR65104.1].
Subsystem: Iron uptake and metabolism

- 3-Oxoadipyl-CoA + Coenzyme A → Acetyl-CoA + Succinyl-CoA in the cytoplasm. 3-oxoadipyl-CoA thiolase (EC 2.3.1.16, 2.3.1.174), encoded by G_CUR66278__46__1 [CUR66278.1] or G_CUR68229__46__1 [CUR68229.1] or G_CUR69256__46__1 [CUR69256.1] or G_CUR69834__46__1 [CUR69834.1] or G_CUR69841__46__1 [CUR69841.1] or G_CUR70101__46__1 [CUR70101.1] or G_CUR70105__46__1 [CUR70105.1] or G_CUR70439__46__1 [CUR70439.1] or G_CUR69662__46__1 [CUR69662.1].
Subsystem: Benzoate degradation

- Hydroxymethylglutaryl CoA → Acetyl-CoA + Acetoacetate in the cytoplasm. Hydroxymethylglutaryl-CoA lyase (EC 4.1.3.4), encoded by G_CUR66746__46__1 [CUR66746.1].
Subsystem: Terpenoid backbone biosynthesis

- Hydrogen cyanide + Thiosulfate → Thiocyanate + H+ + Sulfite in the cytoplasm. Cyanide sulfurtransferase (EC 2.8.1.1), encoded by G_CUR64839__46__1 [CUR64839.1] or G_CUR68961__46__1 [CUR68961.1].
Subsystem: Sulfite metabolism

- 2 Reduced glutathione + Hydrogen peroxide → 2 H2O + Oxidized glutathione in the cytoplasm. Glutathione peridoxase (EC 1.11.1.9), encoded by G_CUR68477__46__1 [CUR68477.1].
Subsystem: Glutathione metabolism

- ATP + H2O + Selenide → Phosphate + AMP + Selenophosphate in the cytoplasm. Selenophosphate synthase (EC 2.7.9.3), encoded by G_CUR66035__46__1 [CUR66035.1].
Subsystem: Selenoamino acid metabolism

- Nicotinamide adenine dinucleotide + H2O + Betaine aldehyde → 2 H+ + Glycine betaine + Nicotinamide adenine dinucleotide - reduced in the cytoplasm. Betaine-aldehyde dehydrogenase (EC 1.2.1.8), encoded by G_CUR67801__46__1 [CUR67801.1].
Subsystem: Glycine, serine and threonine metabolism

- Nicotinamide adenine dinucleotide phosphate + H2O + Betaine aldehyde → 2 H+ + Glycine betaine + Nicotinamide adenine dinucleotide phosphate - reduced in the cytoplasm. Betaine-aldehyde dehydrogenase (EC 1.2.1.8), encoded by G_CUR67801__46__1 [CUR67801.1].
Subsystem: Alternate Carbon and Nitrogen source, Amines and Polyamines Metabolism

- H2O + FMN → Phosphate + Riboflavin in the cytoplasm. Acid phosphatase (FMN) (EC 3.1.3.102, 3.1.3.2), encoded by G_CUR70132__46__1 [CUR70132.1].
Subsystem: Riboflavin metabolism